Path2Models BMID000000141652: Benzoate degradation
Organism: Nitrobacter hamburgensis (strain X14 / DSM 10229)
10 reactions and 17 genes.
The model assigns no subsystems; reactions are grouped by the KEGG pathway of their KEGG reaction, so a group may be only a fragment of its pathway. Arrows are two-way because the pipeline did not curate directions.

1. (S)-3-Hydroxybutanoyl-CoA hydro-lyase (MNXR1863_i), EC 4.2.1.-, 4.2.1.116, 4.2.1.17, 4.2.1.55
   H2O + crotonoyl-CoA(4-) ⇌ (S)-3-hydroxybutanoyl-CoA(4-)  (intracellular)
   Genes: Nham_1087 or Nham_2557 or Nham_2662 or MetaCyc_GHP7_799_MONOMER or MetaCyc_GHP7_953_MONOMER or MetaCyc_GHP7_2707_MONOMER

2. (S)-3-Hydroxybutanoyl-CoA:NADP+ oxidoreductase (MNXR5688_i), EC 1.1.1.157, 1.1.1.35
   H(+) + acetoacetyl-CoA(4-) + NADPH ⇌ (S)-3-hydroxybutanoyl-CoA(4-) + NADP(+)  (intracellular)
   Genes: Nham_3479 or Nham_0357 or Nham_1087

3. Acetyl-CoA:acetyl-CoA C-acetyltransferase (MNXR341_i), EC 2.3.1.16, 2.3.1.9
   CoA + acetoacetyl-CoA(4-) ⇌ 2 acetyl-CoA(4-)  (intracellular)
   Genes: Nham_1086 or Nham_2560

4. Succinyl-CoA:acetyl-CoA C-acyltransferase (MNXR209_i), EC 2.3.1.-, 2.3.1.16, 2.3.1.174
   CoA + 3-oxoadipyl-CoA(5-) ⇌ acetyl-CoA(4-) + succinyl-CoA(5-)  (intracellular)
   Genes: Nham_0358

5. acetaldehyde:NAD+ oxidoreductase (CoA-acetylating) (MNXR353_i), EC 1.2.1.10
   H(+) + NADH(2-) + acetyl-CoA(4-) ⇌ CoA + acetaldehyde + NAD(+)  (intracellular)
   Genes: MetaCyc_GHP7_953_MONOMER or MetaCyc_GHP7_3161_MONOMER

6. benzene,NADH:oxygene 1,2-oxidoreductase (MNXR7517_i), EC 1.14.12.3
   H(+) + NADH(2-) + benzene + dioxygen ⇌ cis-1,2-dihydrobenzene-1,2-diol + NAD(+)  (intracellular)
   Genes: Nham_2703

7. 2-Hydroxymuconate semialdehyde:NAD+ 6-oxidoreductase (MNXR55632_i), EC 1.2.1.-, 1.2.1.32, 1.2.1.85
   2-Hydroxymuconate semialdehyde + H2O + NAD(+) ⇌ H(+) + NADH(2-) + (3E)-2-oxohex-3-enedioate  (intracellular)
   Genes: MetaCyc_GHP7_1873_MONOMER

8. 4-Oxalocrotonate carboxy-lyase (MNXR59375_i), EC 4.1.1.77
   H(+) + (3E)-2-oxohex-3-enedioate ⇌ CO(2) + 2-Hydroxy-2,4-pentadienoate  (intracellular)

9. 4-carboxymethylbut-3-en-4-olide enol-lactonohydrolase (MNXR4008_i), EC 3.1.1.24
   H2O + 5-oxo-4,5-dihydro-2-furylacetate ⇌ H(+) + 3-oxoadipate  (intracellular)
   Genes: Nham_2609 or MetaCyc_GHP7_2653_MONOMER

10. 4-Hydroxybenzoyl-CoA hydrolase (MNXR232_i), EC 3.1.2.23
   H2O + 4-hydroxybenzoyl-CoA(4-) ⇌ H(+) + CoA + 4-hydroxybenzoate  (intracellular)
   Genes: MetaCyc_GHP7_3576_MONOMER

Genes: Nham_1087, Nham_2557, Nham_2662, MetaCyc_GHP7_799_MONOMER, MetaCyc_GHP7_953_MONOMER, MetaCyc_GHP7_2707_MONOMER, Nham_1086, Nham_2560, Nham_3479, Nham_0357, Nham_0358, Nham_2609, MetaCyc_GHP7_2653_MONOMER, Nham_2703, MetaCyc_GHP7_1873_MONOMER, MetaCyc_GHP7_3576_MONOMER, MetaCyc_GHP7_3161_MONOMER